Hexuronide and Hexuronate Degradation (SMP0440990)

Organism: Dialister succinatiphilus YIT 11850
Category: Metabolite Pathway / Metabolic
Propagated by homology from SMP0000854

Description
Beta-D-glucuronosides, D-glucuronate and D-fructuronate can be used as a source of carbon for E.coli. They are imported into E.coli's periplasmic space by membrane-associated protein (UidC/gusC), and are further imported into cytoplasm by hydrogen symporter. Beta-glucuronides undergoes hydrolysis by beta-D-glucuronidase to form D-glucuronate. D-glucuronate is isomerized by D-glucuronate isomerase to form D-fructuronate. D-fructuronate is further reduced to D-mannonate by D-mannonate oxidoreductase. D-mannonate dehydratase dehydrated to yield 2-dehydro-3-deoxy-D-gluconate. At this point, a common enzyme, 2-keto-3-deoxygluconokinase, phosphorylates 2-dehydro-3-deoxy-D-gluconate to yield 2-dehydro-3-deoxy-D-gluconate-6-phosphate. This product is then process by KHG/KDPG aldolase which in turn produces D-Glyceraldehyde 3-phosphate and Pyruvic Acid which then go into their respective sub pathways: glycolysis and pyruvate dehydrogenase. The pathway can also start from 3 other points: a hydrogen ion symporter (gluconate/fructuronate transporter GntP) of D-fructuronate, a hydrogen ion symporter (Hexuronate transporter) of aldehydo-D-galacturonate that spontaneously turns into D-tagaturonate. This compound can also be obtained by the reaction of aldehydo-L-galactonate with a NAD dependent l-galactonate oxidoreductase resulting in the release of NADH, hydrogen ion. Tagaturonate then undergoes an NADH-dependent reduction to D-altronate through an altronate oxidoreductase. D-altronate undergoes dehydration to yield 2-dehydro-3-deoxy-D-gluconate, the third and last point where the reaction can start from a hydrogen symporter of a 2-dehydro-3-deoy-D-gluconate.